One subsystem of Saccharomyces_cerevisiae (Yeast-Species-GEMs, yeastGEM), a genome-scale metabolic model of Saccharomyces cerevisiae: 31 reactions and 19 genes.

reaction | equation | compartment | EC | gene rule | PMID
2-deoxy-D-arabino-heptulosonate 7-phosphate synthetase | D-erythrose 4-phosphate + H2O + phosphoenolpyruvate => 7-phospho-2-dehydro-3-deoxy-D-arabino-heptonic acid + phosphate | mitochondrion | 2.5.1.54 | ARO3 [YDR035W] or ARO4 [YBR249C] | -
3-deoxy-D-arabino-heptulosonate 7-phosphate synthetase | D-erythrose 4-phosphate + H2O + phosphoenolpyruvate => 7-phospho-2-dehydro-3-deoxy-D-arabino-heptonic acid + phosphate | cytoplasm | 2.5.1.54 | ARO4 [YBR249C] or ARO3 [YDR035W] | -
3-dehydroquinate synthase | 7-phospho-2-dehydro-3-deoxy-D-arabino-heptonic acid => 3-dehydroquinate + phosphate | cytoplasm | 1.1.1.25, 2.5.1.19, 2.7.1.71, 4.2.1.10, 4.2.3.4 | ARO1 [YDR127W] | -
3-dehydroquinate dehydratase | 3-dehydroquinate => 3-dehydroshikimate + H2O | cytoplasm | 1.1.1.25, 2.5.1.19, 2.7.1.71, 4.2.1.10, 4.2.3.4 | ARO1 [YDR127W] | -
shikimate dehydrogenase | 3-dehydroshikimate + H+ + NADPH => NADP(+) + shikimate | cytoplasm | 1.1.1.25, 2.5.1.19, 2.7.1.71, 4.2.1.10, 4.2.3.4 | ARO1 [YDR127W] | -
prephenate dehydrogenase (NADP) | NADP(+) + prephenate => 3-(4-hydroxyphenyl)pyruvate + CO2 + NADPH | cytoplasm | 1.3.1.13 | TYR1 [YBR166C] | -
tyrosine transaminase | 3-(4-hydroxyphenyl)pyruvate + L-glutamate <=> 2-oxoglutarate + L-tyrosine | cytoplasm | 2.6.1.39, 2.6.1.57 | ARO8 [YGL202W] | -
2-aminoadipate transaminase | 2-oxoadipic acid + L-glutamate <=> 2-oxoglutarate + L-2-aminoadipate | cytoplasm | 2.6.1.39, 2.6.1.57, 2.6.1.7 | YER152C or ARO8 [YGL202W] or BNA3 [YJL060W] | -
aspartate transaminase | 2-oxoglutarate + L-aspartate <=> L-glutamate + oxaloacetate | cytoplasm | 2.6.1.1 | AAT2 [YLR027C] | -
histidinol-phosphate transaminase | 3-(imidazol-4-yl)-2-oxopropyl dihydrogen phosphate + L-glutamate => 2-oxoglutarate + L-histidinol phosphate | cytoplasm | 2.6.1.9 | HIS5 [YIL116W] | -
L-erythro-4-hydroxyglutamate:2-oxoglutarate aminotransferase | 2-oxoglutarate + erythro-4-hydroxy-L-glutamic acid => 4-hydroxy-2-oxoglutarate + L-glutamate | cytoplasm | 2.6.1.1 | AAT2 [YLR027C] | -
phenylalanine transaminase | 2-oxoglutarate + L-phenylalanine <=> keto-phenylpyruvate + L-glutamate | cytoplasm | 2.6.1.39, 2.6.1.57 | ARO8 [YGL202W] | -
phenylalanine transaminase | L-phenylalanine + pyruvate <=> keto-phenylpyruvate + L-alanine | cytoplasm | 2.6.1.57, 2.6.1.7 | ARO9 [YHR137W] | -
tryptophan transaminase | keto-phenylpyruvate + L-tryptophan => indole-3-pyruvate + L-phenylalanine | cytoplasm | 2.6.1.57, 2.6.1.7 | ARO9 [YHR137W] | -
tyrosine transaminase | 3-(4-hydroxyphenyl)pyruvate + L-alanine <=> L-tyrosine + pyruvate | cytoplasm | 2.6.1.57, 2.6.1.7 | ARO9 [YHR137W] | -
tryptophan transaminase | 2-oxoglutarate + L-tryptophan => indole-3-pyruvate + L-glutamate | cytoplasm | 2.6.1.39, 2.6.1.57 | ARO8 [YGL202W] | -
shikimate kinase | ATP + shikimate => 3-phosphoshikimic acid + ADP + H+ | cytoplasm | 1.1.1.25, 2.5.1.19, 2.7.1.71, 4.2.1.10, 4.2.3.4 | ARO1 [YDR127W] | -
3-phosphoshikimate 1-carboxyvinyltransferase | 3-phosphoshikimic acid + phosphoenolpyruvate => 5-O-(1-carboxyvinyl)-3-phosphoshikimic acid + phosphate | cytoplasm | 1.1.1.25, 2.5.1.19, 2.7.1.71, 4.2.1.10, 4.2.3.4 | ARO1 [YDR127W] | -
chorismate synthase | 5-O-(1-carboxyvinyl)-3-phosphoshikimic acid => chorismate + phosphate | cytoplasm | 4.2.3.5 | ARO2 [YGL148W] | -
anthranilate synthase | chorismate + L-glutamine => anthranilate + H+ + L-glutamate + pyruvate | cytoplasm | 4.1.3.27 | TRP2 [YER090W] and TRP3 [YKL211C] | -
anthranilate phosphoribosyltransferase | anthranilate + PRPP => diphosphate + N-(5-phospho-beta-D-ribosyl)anthranilate | cytoplasm | 2.4.2.18 | TRP4 [YDR354W] | -
phosphoribosylanthranilate isomerase | N-(5-phospho-beta-D-ribosyl)anthranilate => 1-(2-carboxyphenylamino)-1-deoxy-D-ribulose 5-phosphate | cytoplasm | 5.3.1.24 | TRP1 [YDR007W] | -
indole-3-glycerol-phosphate synthase | 1-(2-carboxyphenylamino)-1-deoxy-D-ribulose 5-phosphate + H+ => 1-C-(indol-3-yl)glycerol 3-phosphate + CO2 + H2O | cytoplasm | 4.1.1.48, 4.1.3.27 | TRP3 [YKL211C] | -
tryptophan synthase (indoleglycerol phosphate) | 1-C-(indol-3-yl)glycerol 3-phosphate + L-serine => glyceraldehyde 3-phosphate + H2O + L-tryptophan | cytoplasm | 4.2.1.20 | TRP5 [YGL026C] | -
chorismate mutase | chorismate => prephenate | cytoplasm | 5.4.99.5 | ARO7 [YPR060C] | -
prephenate dehydratase | H+ + prephenate => CO2 + H2O + keto-phenylpyruvate | cytoplasm | 4.2.1.51 | PHA2 [YNL316C] | -
aspartate transaminase | L-glutamate + oxaloacetate => 2-oxoglutarate + L-aspartate | mitochondrion | 2.6.1.1 | AAT1 [YKL106W] | -
L-erythro-4-hydroxyglutamate:2-oxoglutarate aminotransferase | 2-oxoglutarate + erythro-4-hydroxy-L-glutamic acid => 4-hydroxy-2-oxoglutarate + L-glutamate | mitochondrion | 2.6.1.1 | AAT1 [YKL106W] | -
aspartate transaminase | 2-oxoglutarate + L-aspartate <=> L-glutamate + oxaloacetate | peroxisome | 2.6.1.1 | AAT2 [YLR027C] | -
tyrosine transaminase | 3-(4-hydroxyphenyl)pyruvate + L-glutamate => 2-oxoglutarate + L-tyrosine | peroxisome | 2.6.1.1 | AAT2 [YLR027C] | -
L-erythro-4-hydroxyglutamate:2-oxoglutarate aminotransferase | 2-oxoglutarate + erythro-4-hydroxy-L-glutamic acid => 4-hydroxy-2-oxoglutarate + L-glutamate | peroxisome | 2.6.1.1 | AAT2 [YLR027C] | -

Genes: YER152C, ARO8, BNA3, ARO3, ARO4, ARO1, TRP4, TRP2, TRP3, AAT2, AAT1, ARO7, ARO2, HIS5, TRP1, PHA2, TYR1, TRP5, ARO9

Subsystem: Phenylalanine, tyrosine and tryptophan biosynthesis